formaldehyde oxidation I in an organism or community that the file does not name
Subsystem of B_producta (DriesClose/Validation-PaRMMoSaHN), a genome-scale metabolic model of an organism or community that the file does not name. It holds 8 reactions and 4 genes.

1. D-glucose-6-phosphate aldose-ketose-isomerase (rxn00558_c0), EC 5.3.1.9
   D-glucose-6-phosphate <=> D-fructose-6-phosphate  (cytosol)
   Genes: OCPOBL_16605 or OCPOBL_20340

2. beta-D-Glucose 6-phosphate ketol-isomerase (rxn02380_c0), EC 5.3.1.9
   beta-D-Glucose 6-phosphate <=> D-fructose-6-phosphate  (cytosol)
   Genes: OCPOBL_16605 or OCPOBL_20340

3. D-glucose-6-phosphate:NADP+ 1-oxidoreductase (rxn00604_c0), EC 1.1.1.49
   NADP + D-glucose-6-phosphate <=> H+ + NADPH + 6-phospho-D-glucono-1-5-lactone  (cytosol)
   Genes: OCPOBL_14445

4. 6-Phospho-D-glucono-1,5-lactone lactonohydrolase (rxn01476_c0), EC 3.1.1.31
   H2O + 6-phospho-D-glucono-1-5-lactone => H+ + 6-Phospho-D-gluconate  (cytosol)
   Genes: OCPOBL_28800

5. beta-D-Glucose-6-phosphate:NADP+ 1-oxoreductase (rxn01975_c0), EC 1.1.1.49
   NADP + beta-D-Glucose 6-phosphate <=> H+ + NADPH + 6-phospho-D-glucono-1-5-lactone  (cytosol)
   Genes: OCPOBL_14445

6. D-glucose-6-phosphate:NADP+ 1-oxidoreductase (rxn15072_c0), EC 1.1.1.49
   NADP + 6-O-phosphonato-alpha-D-glucopyranose <=> H+ + NADPH + 6-phospho-D-glucono-1-5-lactone  (cytosol)
   Genes: OCPOBL_14445

7. alpha-D-Glucose 6-phosphate ketol-isomerase (rxn01977_c0), EC 5.3.1.9
   D-glucose-6-phosphate <=> beta-D-Glucose 6-phosphate  (cytosol)
   Genes: OCPOBL_16605 or OCPOBL_20340

8. alpha-D-Glucose 6-phosphate ketol-isomerase (rxn15364_c0), EC 5.3.1.9
   6-O-phosphonato-alpha-D-glucopyranose <=> 6-O-phosphonato-beta-D-fructofuranose  (cytosol)
   Genes: OCPOBL_16605 or OCPOBL_20340

Genes: OCPOBL_16605, OCPOBL_20340, OCPOBL_14445, OCPOBL_28800